Alanine and aspartate metabolism in Escherichia coli KTE124
Subsystem of AGORA2 Escherichia coli KTE124, a genome-scale metabolic model of Escherichia coli KTE124, version 2.01. It holds 12 reactions and 19 genes.

reaction | equation | compartment | EC | gene rule | PMID
Alanine Racemase | L-alanine <-> D-alanine | cytosol | 5.1.1.1 | 1169381.3.1339.peg or 1169381.3.4518.peg | -
D-alanine--D-alanine ligase (EC 6.3.2.4) | 2 D-alanine + ATP -> ADP + D-Alanyl-D-alanine + proton + hydrogenphosphate | cytosol | 6.3.2.4 | - | -
D-Amino acid dehydrogenase | D-alanine + Flavin adenine dinucleotide oxidized + Water -> Flavin adenine dinucleotide reduced + Ammonium + Pyruvate | cytosol | 1.4.99.1 | WIM_RS17345 or WP_001266908.1 | -
N-Acetyl-L-Aspartate Amidohydrolase | N-acetyl-L-aspartate(2-) + Water -> Acetate + L-aspartate | cytosol | 3.5.1.15 | WIM_RS14400 | -
Argininosuccinate Synthase | L-aspartate + ATP + L-citrulline -> AMP + N(omega)-(L-Arginino)succinate + proton + Diphosphate | cytosol | 6.3.4.5 | 1169381.3.3534_23.peg | -
Argininosuccinate Lyase | N(omega)-(L-Arginino)succinate <-> L-arginine + Fumarate | cytosol | 4.3.2.1 | 1169381.3.1235_25.peg or 1169381.3.4416_26.peg | -
Asparagine Synthase (Glutamine-Hydrolysing) | L-aspartate + ATP + L-glutamine + Water -> AMP + L-asparagine + L-glutamate + proton + Diphosphate | cytosol | 6.3.5.4 | 1169381.3.775_11.peg | -
L Aspartate ammonia ligase ADP forming | L-aspartate + ATP + Ammonium <-> ADP + L-asparagine + proton + hydrogenphosphate | cytosol | - | WIM_RS08075 | -
L-Asparagine Amidohydrolase / Cyanoamino Acid Metabolism / Nitrogen Metabolism Ec:3.5.1.1 Ec:3.5.1.38 | L-asparagine + Water -> L-aspartate + Ammonium | cytosol | 3.5.1.38 | 1169381.3.1979_16.peg or 1169381.3.3264_15.peg | -
asparagine synthetase | L-aspartate + ATP + Ammonium -> AMP + L-asparagine + proton + Diphosphate | cytosol | 6.3.1.1 | 1169381.3.4187.peg | -
L-aspartase | L-aspartate -> Fumarate + Ammonium | cytosol | 4.3.1.1 | WP_000069437.1 or WIM_RS01850 | -
Aspartate Transaminase | 2-Oxoglutarate + L-aspartate <-> L-glutamate + Oxaloacetate | cytosol | 2.6.1.1 | 1169381.3.1028.peg or 1169381.3.1123.peg or 1169381.3.2959.peg or 1169381.3.459.peg | -